One subsystem of AGORA2 Vibrio parahaemolyticus AQ3810, a genome-scale metabolic model of Vibrio parahaemolyticus AQ3810, version 2.01: 4 reactions and 5 genes.

1. Adenine Phosphoribosyltransferase, EC 2.4.2.7, 2.4.2.8
   Adenine + 5-Phospho-alpha-D-ribose 1-diphosphate -> AMP + Diphosphate  (cytosol)
   Genes: WP_005460112.1 or D030_RS08100

2. Guanine Phosphoribosyltransferase, EC 2.4.2.22, 2.4.2.7, 2.4.2.8
   Guanine + 5-Phospho-alpha-D-ribose 1-diphosphate -> GMP + Diphosphate  (cytosol)
   Genes: D030_RS18430

3. Hypoxanthine Phosphoribosyltransferase (Hypoxanthine), EC 2.4.2.8
   Hypoxanthine + 5-Phospho-alpha-D-ribose 1-diphosphate -> IMP + Diphosphate  (cytosol)
   Genes: D030_RS18430

4. uracil phosphoribosyltransferase, EC 2.4.2.9
   5-Phospho-alpha-D-ribose 1-diphosphate + uracil -> Diphosphate + UMP  (cytosol)
   Genes: (WP_005457783.1 or D030_RS19685) and unknown gene

Subsystem: Nucleotide salvage pathway